AGORA2 Streptococcus agalactiae FSL S3 005: Bile acid metabolism
Organism: Streptococcus agalactiae FSL S3 005
4 reactions and 8 genes.

reaction | equation | compartment | EC | gene rule | PMID
7alpha,12alpha-dihydroxy-3-oxochol-4-enoate hydro-lyase | 7alpha,12alpha-Dihydroxy-3-oxochol-4-enoate ⇌ Water + 12alpha-Hydroxy-3-oxochola-4,6-dienoate | cytosol | - | WP_000022836.1 | -
Glycodeoxycholate hydrolysis by bile salt hydrolase (EC 3.5.1.24) | Glycodeoxycholic Acid + Water → deoxycholic acid + Glycine + proton | extracellular space | - | SAG0046_RS111775 or WP_001001961.1 or QOR44_RS03605 or QOR44_RS00735 or WP_001866146.1 or QOR44_RS09060 | -
rxn03289 | 3alpha,7alpha,12alpha,24-Tetrahydroxy-5beta-cholestanoyl-CoA + Nicotinamide adenine dinucleotide ⇌ 3alpha,7alpha,12alpha-trihydroxy-24-oxo-5beta-cholestan-26-oyl-CoA(4-) + proton + Nicotinamide adenine dinucleotide - reduced | cytosol | - | SAG0046_RS114305 | -
Taurodeoxycholate hydrolysis by bile salt hydrolase (EC 3.5.1.24) | Water + Taurodeoxycholic acid → deoxycholic acid + Taurine | extracellular space | - | SAG0046_RS111775 or QOR44_RS09060 or WP_001001961.1 or QOR44_RS03605 or WP_001866146.1 or QOR44_RS00735 | -